# Cardiolipin Biosynthesis CL(16:1(9Z)/18:0/20:0/20:1(11Z)) (SMP0098803, PW099826)

Organism: Drosophila melanogaster
Category: Metabolite Pathway / Metabolic

## Summary
Cardiolipin (CL) is an important component of the inner mitochondrial membrane where it constitutes about 20% of the total lipid composition. It is essential for the optimal function of numerous enzymes that are involved in mitochondrial energy metabolism (Wikipedia). Cardiolipin biosynthesis occurs mainly in the mitochondria, but there also exists an alternative synthesis route for CDP-diacylglycerol that takes place in the endoplasmic reticulum. This second route may supplement this pathway. All membrane-localized enzymes are coloured dark green in the image. First, dihydroxyacetone phosphate (or glycerone phosphate) from glycolysis is used by the cytosolic enzyme glycerol-3-phosphate dehydrogenase [NAD(+)] to synthesize sn-glycerol 3-phosphate. Second, the mitochondrial outer membrane enzyme glycerol-3-phosphate acyltransferase esterifies an acyl-group to the sn-1 position of sn-glycerol 3-phosphate to form 1-acyl-sn-glycerol 3-phosphate (lysophosphatidic acid or LPA). Third, the enzyme 1-acyl-sn-glycerol-3-phosphate acyltransferase converts LPA into phosphatidic acid (PA or 1,2-diacyl-sn-glycerol 3-phosphate) by esterifying an acyl-group to the sn-2 position of the glycerol backbone. PA is then transferred to the inner mitochondrial membrane to continue cardiolipin synthesis. Fourth, magnesium-dependent phosphatidate cytidylyltransferase catalyzes the conversion of PA into CDP-diacylglycerol. Fifth, CDP-diacylglycerol--glycerol-3-phosphate 3-phosphatidyltransferase synthesizes phosphatidylglycerophosphate (PGP). Sixth, phosphatidylglycerophosphatase and protein-tyrosine phosphatase dephosphorylates PGP to form phosphatidylglycerol (PG). Last, cardiolipin synthase catalyzes the synthesis of cardiolipin by transferring a phosphatidyl group from a second CDP-diacylglycerol to PG. It requires a divalent metal cation cofactor.

## Proteins
Phosphatidate cytidylyltransferase (CdsA-RA, B6IDT4); BcDNA.GH07066 (mino, Q9Y137); 1-acyl-sn-glycerol-3-phosphate acyltransferase (Agpat1, Q9VYJ4); Glycerol-3-phosphate dehydrogenase [NAD(+)], cytoplasmic (Gpdh, Q9VML0); CDP-diacylglycerol--glycerol-3-phosphate 3-phosphatidyltransferase (PL D, Q9VE36); Phosphatidylglycerophosphatase and protein-tyrosine phosphatase 1 (PTPMT1, Q9VCI6); Probable cardiolipin synthase (CMP-forming) (CLS, Q9VBN4)

## Metabolites
CDP-DG(16:1(9Z)/18:0); CDP-DG(20:0/20:1(11Z)); CL(16:1(9Z)/18:0/20:0/20:1(11Z)); Coenzyme A; Cytidine monophosphate; Cytidine triphosphate; Dihydroxyacetone phosphate; Glycerol 3-phosphate; Hydrogen Ion; LPA(16:1(9Z)/0:0); NAD; NADH; PA(16:1(9Z)/18:0); PG(16:1(9Z)/18:0); PGP(16:1(9Z)/18:0); Palmitoleyl-CoA; Phosphate; Pyrophosphate; Stearoyl-CoA; Water

## Steps
1. NADH + Dihydroxyacetone phosphate + Hydrogen Ion => NAD + Glycerol 3-phosphate; catalysed by Glycerol-3-phosphate dehydrogenase [NAD(+)], cytoplasmic (Gpdh)
2. Palmitoleyl-CoA + Glycerol 3-phosphate => Coenzyme A + LPA(16:1(9Z)/0:0); catalysed by BcDNA.GH07066 (mino)
3. Stearoyl-CoA + LPA(16:1(9Z)/0:0) => Coenzyme A + PA(16:1(9Z)/18:0); catalysed by 1-acyl-sn-glycerol-3-phosphate acyltransferase (Agpat1)
4. Transport: PA(16:1(9Z)/18:0) [Mitochondrial Outer Membrane] => PA(16:1(9Z)/18:0) [Mitochondrial Inner Membrane]
5. PA(16:1(9Z)/18:0) + Cytidine triphosphate => Pyrophosphate + CDP-DG(16:1(9Z)/18:0); catalysed by Phosphatidate cytidylyltransferase (CdsA-RA); EC 2.7.7.41
6. CDP-DG(16:1(9Z)/18:0) + Glycerol 3-phosphate => PGP(16:1(9Z)/18:0) + Cytidine monophosphate; catalysed by CDP-diacylglycerol--glycerol-3-phosphate 3-phosphatidyltransferase (PL D); EC 2.7.8.5
7. PGP(16:1(9Z)/18:0) + Water => PG(16:1(9Z)/18:0) + Phosphate; catalysed by Phosphatidylglycerophosphatase and protein-tyrosine phosphatase 1 (PTPMT1)
8. CDP-DG(20:0/20:1(11Z)) + PG(16:1(9Z)/18:0) => Cytidine monophosphate + CL(16:1(9Z)/18:0/20:0/20:1(11Z)); catalysed by Probable cardiolipin synthase (CMP-forming) (CLS)

## Linked pathways
Glycolysis via Dihydroxyacetone phosphate

## References
PMID 21676256, PMID 22409430, PMID 21985965, PMID 10731132, PMID 12537568, PMID 12537572